Nitrogen metabolism in Veillonella atypica ACS-049-V-Sch6
Subsystem of AGORA 1.03 Veillonella atypica ACS-049-V-Sch6, a genome-scale metabolic model of Veillonella atypica ACS-049-V-Sch6. It holds 3 reactions and 5 genes.

1. Nitrate reductase (Ubiquinol-8)
   2 H+ [cytosol] + Nitrate [cytosol] + Ubiquinol-8 [cytosol] → H2O [cytosol] + 2 H+ [extracellular space] + Nitrite [cytosol] + Ubiquinone-8 [cytosol]
   Genes: 866776.4.peg.708 and 866776.4.peg.709 and 866776.4.peg.710 and 866776.4.peg.711

2. Nitrate reductase (Menaquinol-8)
   2 H+ [cytosol] + Menaquinol 8 [cytosol] + Nitrate [cytosol] → H2O [cytosol] + 2 H+ [extracellular space] + Menaquinone 8 [cytosol] + Nitrite [cytosol]
   Genes: 866776.4.peg.708 and 866776.4.peg.709 and 866776.4.peg.710 and 866776.4.peg.711

3. nitrate reductase NADPH
   H+ + NADPH + Nitrate → H2O + NADP+ + Nitrite  (cytosol)
   Genes: g.3463.peg.910